Riboflavin metabolism in Lactiplantibacillus plantarum
Subsystem of Lactobacillus plantarum strain FlyG9.2.5 (Tjmoutinho/Lactobacillus), a genome-scale metabolic model of Lactiplantibacillus plantarum. It holds 8 reactions and 6 genes.
The model file names no subsystems; reactions are grouped by the subsystem or pathway that their identifiers have in BiGG, VMH, KEGG or MetaCyc, so a group may be only a fragment of its pathway.

reaction | equation | compartment | EC | gene rule | PMID
D-ribulose 5-phosphate formate-lyase (L-3,4-dihydroxybutan-2-one 4-phosphate-forming) | D-Ribulose5-phosphate -> Formate + H+ + 3-4-dihydroxy-2-butanone4-phosphate | cytosol | 4.1.99.12 | 1590_._611_._peg_._492 and 1590_._611_._peg_._492 | -
5-amino-6-(D-ribitylamino)uracil butanedionetransferase | 4--1-D-Ribitylamino-5-aminouracil + 3-4-dihydroxy-2-butanone4-phosphate <-> 2 H2O + Phosphate + H+ + 6-7-Dimethyl-8--1-D-ribityllumazine | cytosol | 2.5.1.78 | 1590_._611_._peg_._493 | -
6,7-Dimethyl-8-(1-D-ribityl)lumazine:6,7-dimethyl-8-(1-D-ribityl)lumazine 2,3-butanediyltransferase | H+ + 2 6-7-Dimethyl-8--1-D-ribityllumazine -> Riboflavin + 4--1-D-Ribitylamino-5-aminouracil | cytosol | 2.5.1.9 | 1590_._611_._peg_._491 | -
ATP:riboflavin 5'-phosphotransferase | ATP + Riboflavin <-> ADP + FMN + H+ | cytosol | 2.7.1.26 | (1590_._611_._peg_._2315 or 1590_._611_._peg_._2877) and (1590_._611_._peg_._2315 or 1590_._611_._peg_._2877) | -
ATP:FMN adenylyltransferase | ATP + FMN -> PPi + FAD | cytosol | 2.7.7.2 | (1590_._611_._peg_._2315 or 1590_._611_._peg_._2877) and (1590_._611_._peg_._2315 or 1590_._611_._peg_._2877) | -
GTP 7,8-8,9-dihydrolase (diphosphate-forming) | 3 H2O + GTP -> PPi + Formate + 3 H+ + 2,5-Diamino-6-(5'-phosphoribosylamino)-4-pyrimidineone | cytosol | 3.5.4.25 | 1590_._611_._peg_._492 | -
2,5-Diamino-6-hydroxy-4-(5-phosphoribosylamino)-pyrimidine 2-aminohydrolase | H2O + H+ + 2,5-Diamino-6-(5'-phosphoribosylamino)-4-pyrimidineone -> NH3 + 5-Amino-6--5-phosphoribosylaminouracil | cytosol | 3.5.4.26 | 1590_._611_._peg_._490 and 1590_._611_._peg_._490 | -
5-amino-6-(5-phosphoribitylamino)uracil:NADP+ 1'-oxidoreductase | NADP + 5-Amino-6--5-phosphoribitylaminouracil <-> NADPH + H+ + 5-Amino-6--5-phosphoribosylaminouracil | cytosol | 1.1.1.193 | 1590_._611_._peg_._490 or 1590_._611_._peg_._490 | -

Genes: 1590_._611_._peg_._492, 1590_._611_._peg_._2315, 1590_._611_._peg_._2877, 1590_._611_._peg_._493, 1590_._611_._peg_._491, 1590_._611_._peg_._490